Vitamin B2 metabolism in Prevotella shahii JCM 12083
Subsystem of AGORA 1.03 Prevotella shahii JCM 12083, a genome-scale metabolic model of Prevotella shahii JCM 12083. It holds 13 reactions and 19 genes.

1. 3,4-Dihydroxy-2-butanone-4-phosphate synthase (DB4PS), EC 4.1.99.12
   D-ribulose 5-phosphate(2-) -> 3,4-dihydroxy-2-butanone 4-phosphate + Formate + H+  (cytosol)
   Genes: g.242275.CDS.1905 and g.242275.CDS.1905

2. riboflavin synthase (RBFSa), EC 2.5.1.78, 2.5.1.9
   4-(1-D-Ribitylamino)-5-aminouracil + 3,4-dihydroxy-2-butanone 4-phosphate -> 6,7-Dimethyl-8-(1-D-ribityl)lumazine + 2 H2O + phosphate  (cytosol)
   Genes: g.242275.CDS.576

3. riboflavin synthase (RBFSb), EC 2.5.1.9
   2 6,7-Dimethyl-8-(1-D-ribityl)lumazine -> 4-(1-D-Ribitylamino)-5-aminouracil + Riboflavin  (cytosol)
   Genes: g.242275.CDS.1092

4. flavin reductase (NAD) (FLVRx), EC 1.5.1.36, 1.5.1.41
   H+ + NADH + Riboflavin -> NAD+ + Reduced riboflavin  (cytosol)
   Genes: g.242275.CDS.811 or g.242275.CDS.186

5. Riboflavin Kinase (RBFK), EC 2.7.1.26
   ATP + Riboflavin -> ADP + FMN + H+  (cytosol)
   Genes: (g.242275.CDS.1510 or g.242275.CDS.1640) and (g.242275.CDS.1640 or g.242275.CDS.1510)

6. FMN Adenylyltransferase (FMNAT), EC 2.7.7.2
   ATP + FMN + H+ -> FAD + Diphosphate  (cytosol)
   Genes: (g.242275.CDS.1510 or g.242275.CDS.1640) and (g.242275.CDS.1510 or g.242275.CDS.1640)

7. Ferroxidase (FERO), EC 1.16.3.1
   4 Fe2+ + 4 H+ + O2 -> 4 Fe3+ + 2 H2O  (cytosol)
   Genes: g.242275.CDS.2507 or g.242275.CDS.2968

8. GTP cyclohydrolase II (GTPCII)
   GTP + 3 H2O -> 2,5-Diamino-6-hydroxy-4-(5-phosphoribosylamino)-pyrimidine + Formate + 2 H+ + Diphosphate  (cytosol)
   Genes: g.242275.CDS.1905

9. diaminohydroxyphosphoribosylaminopyrimidine deaminase (DHPPDA)
   2,5-Diamino-6-hydroxy-4-(5-phosphoribosylamino)-pyrimidine + H2O + H+ -> 5-Amino-6-(5-phosphoribosylamino)uracil + Ammonium  (cytosol)
   Genes: (g.242275.CDS.1451 and g.242275.CDS.1451) or g.242275.CDS.95

10. 5-amino-6-(5-phosphoribosylamino)uracil reductase (APRAUR), EC 1.1.1.193
   5-Amino-6-(5-phosphoribosylamino)uracil + H+ + NADPH -> 5-Amino-6-(5-phosphoribitylamino)uracil + NADP+  (cytosol)
   Genes: g.242275.CDS.1451 or g.242275.CDS.1451

11. pyrimidine phosphatase (PMDPHT), EC 3.1.3.-, 3.1.3.104
   5-Amino-6-(5-phosphoribitylamino)uracil + H2O -> 4-(1-D-Ribitylamino)-5-aminouracil + phosphate  (cytosol)
   Genes: unknown gene

12. GTP diphosphokinase (GTPDPK), EC 2.7.6.5
   ATP + GTP -> AMP + Guanosine 3-diphosphate 5-triphosphate + H+  (cytosol)
   Genes: (g.242275.CDS.2399 or g.242275.CDS.2334 or g.242275.CDS.2309) or g.242275.CDS.2979

13. 5-Nucleotidase (dTMP) (NTD5_a), EC 3.1.3.35, 3.1.3.5, 3.1.3.89
   H2O + NMN -> phosphate + N-Ribosylnicotinamide  (cytosol)
   Genes: g.242275.CDS.2976 or g.242275.CDS.2732 or g.242275.CDS.1513 or g.242275.CDS.1365

Genes: g.242275.CDS.1451, g.242275.CDS.1905, g.242275.CDS.95, g.242275.CDS.2507, g.242275.CDS.2968, g.242275.CDS.811, g.242275.CDS.186, g.242275.CDS.1510, g.242275.CDS.1640, g.242275.CDS.2399, g.242275.CDS.2334, g.242275.CDS.2309, g.242275.CDS.2979, g.242275.CDS.2976, g.242275.CDS.2732, g.242275.CDS.1513, g.242275.CDS.1365, g.242275.CDS.576, g.242275.CDS.1092